Pathway: Peptidoglycan biosynthesis - Flavobacterium psychrophilum V4-24
KEGG pathway fpw00550
Organism: Flavobacterium psychrophilum V4-24 (Prokaryotes > Bacteria > Bacteroidota > Flavobacterium)
Derived from the reference map by orthology, which does not show that the pathway is active here.
Only part of this genome's gene assignments is listed here.
Class: Metabolism > Glycan biosynthesis and metabolism

Peptidoglycan is a macromolecule made of long aminosugar strands cross-linked by short peptides. It forms the cell wall in bacteria surrounding the cytoplasmic membrane. The glycan strands are typically comprised of repeating N-acetylglucosamine (GlcNAc) and N-acetylmuramic acid (MurNAc) disaccharides. Each MurNAc is linked to a peptide of three to five amino acid residues. Disaccharide subunits are first assembled on the cytoplasmic side of the bacterial membrane on a polyisoprenoid anchor (lipid I and II). Polymerization of disaccharide subunits by transglycosylases and cross-linking of glycan strands by transpeptidases occur on the other side of the membrane. Bacterial cell wall biosynthesis inhibitors form a major class of antibiotics.

## Reactions
  UDP-N-acetyl-alpha-D-glucosamine => UDP-N-acetyl-3-(1-carboxyvinyl)-D-glucosamine. Phosphoenolpyruvate + UDP-N-acetyl-alpha-D-glucosamine <=> UDP-N-acetyl-3-(1-carboxyvinyl)-D-glucosamine + Orthophosphate (R00660, EC 2.5.1.7). Catalysed by UDP-N-acetylglucosamine 1-carboxyvinyltransferase: IA04_09835.
  UDP-N-acetyl-3-(1-carboxyvinyl)-D-glucosamine => UDP-N-acetylmuramate. UDP-N-acetylmuramate + NAD+ <=> UDP-N-acetyl-3-(1-carboxyvinyl)-D-glucosamine + NADH + H+ (R03191, EC 1.3.1.98). Catalysed by UDP-N-acetylmuramate dehydrogenase: IA04_09745.
  UDP-N-acetylmuramate => UDP-N-acetylmuramoyl-L-alanine. ATP + UDP-N-acetylmuramate + L-Alanine <=> ADP + Orthophosphate + UDP-N-acetylmuramoyl-L-alanine (R03193, EC 6.3.2.8). Catalysed by UDP-N-acetylmuramate--alanine ligase: IA04_10065.
  UDP-N-acetylmuramoyl-L-alanine => UDP-N-acetylmuramoyl-L-alanyl-D-glutamate. ATP + UDP-N-acetylmuramoyl-L-alanine + D-Glutamate <=> ADP + Orthophosphate + UDP-N-acetylmuramoyl-L-alanyl-D-glutamate (R02783, EC 6.3.2.9). Catalysed by UDP-N-acetylmuramoylalanine--D-glutamate ligase: IA04_10080.
  UDP-N-acetylmuramoyl-L-alanyl-gamma-D-glutamyl-L-lysine + D-Alanyl-D-alanine => UDPMurNAc(oyl-L-Ala-D-gamma-Glu-L-Lys-D-Ala-D-Ala). ATP + UDP-N-acetylmuramoyl-L-alanyl-gamma-D-glutamyl-L-lysine + D-Alanyl-D-alanine <=> ADP + Orthophosphate + UDPMurNAc(oyl-L-Ala-D-gamma-Glu-L-Lys-D-Ala-D-Ala) (R04573, EC 6.3.2.10). Catalysed by Alr-MurF fusion protein: IA04_04950; UDP-N-acetylmuramoyl-tripeptide--D-alanyl-D-alanine ligase: IA04_06595.
  UDPMurNAc(oyl-L-Ala-D-gamma-Glu-L-Lys-D-Ala-D-Ala) + di-trans,poly-cis-Undecaprenyl phosphate => MurAc(oyl-L-Ala-D-gamma-Glu-L-Lys-D-Ala-D-Ala)-diphospho-undecaprenol. UDPMurNAc(oyl-L-Ala-D-gamma-Glu-L-Lys-D-Ala-D-Ala) + di-trans,poly-cis-Undecaprenyl phosphate <=> UMP + MurAc(oyl-L-Ala-D-gamma-Glu-L-Lys-D-Ala-D-Ala)-diphospho-undecaprenol (R05629, EC 2.7.8.13). Catalysed by phospho-N-acetylmuramoyl-pentapeptide-transferase: IA04_10085.
  MurAc(oyl-L-Ala-D-gamma-Glu-L-Lys-D-Ala-D-Ala)-diphospho-undecaprenol => Undecaprenyl-diphospho-N-acetylmuramoyl-(N-acetylglucosamine)-L-alanyl-gamma-D-glutamyl-L-lysyl-D-alanyl-D-alanine. MurAc(oyl-L-Ala-D-gamma-Glu-L-Lys-D-Ala-D-Ala)-diphospho-undecaprenol + UDP-N-acetyl-alpha-D-glucosamine <=> Undecaprenyl-diphospho-N-acetylmuramoyl-(N-acetylglucosamine)-L-alanyl-gamma-D-glutamyl-L-lysyl-D-alanyl-D-alanine + UDP (R05662, EC 2.4.1.227). Catalysed by UDP-N-acetylglucosamine--N-acetylmuramyl-(pentapeptide) pyrophosphoryl-undecaprenol N-acetylglucosamine transferase: IA04_10070.
  UDP-N-acetylmuramoyl-L-alanyl-D-glutamate => UDP-N-acetylmuramoyl-L-alanyl-gamma-D-glutamyl-meso-2,6-diaminopimelate. ATP + UDP-N-acetylmuramoyl-L-alanyl-D-glutamate + meso-2,6-Diaminoheptanedioate <=> ADP + Orthophosphate + UDP-N-acetylmuramoyl-L-alanyl-gamma-D-glutamyl-meso-2,6-diaminopimelate (R02788, EC 6.3.2.13). Catalysed by UDP-N-acetylmuramoyl-L-alanyl-D-glutamate--2,6-diaminopimelate ligase: IA04_10090.
  UDP-N-acetylmuramoyl-L-alanyl-gamma-D-glutamyl-meso-2,6-diaminopimelate + D-Alanyl-D-alanine => UDP-N-acetylmuramoyl-L-alanyl-D-glutamyl-6-carboxy-L-lysyl-D-alanyl-D-alanine. ATP + UDP-N-acetylmuramoyl-L-alanyl-gamma-D-glutamyl-meso-2,6-diaminopimelate + D-Alanyl-D-alanine <=> ADP + Orthophosphate + UDP-N-acetylmuramoyl-L-alanyl-D-glutamyl-6-carboxy-L-lysyl-D-alanyl-D-alanine (R04617, EC 6.3.2.10). Catalysed by Alr-MurF fusion protein: IA04_04950; UDP-N-acetylmuramoyl-tripeptide--D-alanyl-D-alanine ligase: IA04_06595.
  UDP-N-acetylmuramoyl-L-alanyl-D-glutamyl-6-carboxy-L-lysyl-D-alanyl-D-alanine + di-trans,poly-cis-Undecaprenyl phosphate => Undecaprenyl-diphospho-N-acetylmuramoyl-L-alanyl-D-glutamyl-meso-2,6-diaminopimeloyl-D-alanyl-D-alanine. UDP-N-acetylmuramoyl-L-alanyl-D-glutamyl-6-carboxy-L-lysyl-D-alanyl-D-alanine + di-trans,poly-cis-Undecaprenyl phosphate <=> UMP + Undecaprenyl-diphospho-N-acetylmuramoyl-L-alanyl-D-glutamyl-meso-2,6-diaminopimeloyl-D-alanyl-D-alanine (R05630, EC 2.7.8.13). Catalysed by phospho-N-acetylmuramoyl-pentapeptide-transferase: IA04_10085.
  Undecaprenyl-diphospho-N-acetylmuramoyl-L-alanyl-D-glutamyl-meso-2,6-diaminopimeloyl-D-alanyl-D-alanine => Undecaprenyl-diphospho-N-acetylmuramoyl-(N-acetylglucosamine)-L-alanyl-D-glutamyl-meso-2,6-diaminopimeloyl-D-alanyl-D-alanine. Undecaprenyl-diphospho-N-acetylmuramoyl-L-alanyl-D-glutamyl-meso-2,6-diaminopimeloyl-D-alanyl-D-alanine + UDP-N-acetyl-alpha-D-glucosamine <=> Undecaprenyl-diphospho-N-acetylmuramoyl-(N-acetylglucosamine)-L-alanyl-D-glutamyl-meso-2,6-diaminopimeloyl-D-alanyl-D-alanine + UDP (R05032, EC 2.4.1.227). Catalysed by UDP-N-acetylglucosamine--N-acetylmuramyl-(pentapeptide) pyrophosphoryl-undecaprenol N-acetylglucosamine transferase: IA04_10070.
  UDP-N-acetyl-3-(1-carboxyvinyl)-D-glucosamine => UDP-N-acetylmuramate. UDP-N-acetylmuramate + NADP+ <=> UDP-N-acetyl-3-(1-carboxyvinyl)-D-glucosamine + NADPH + H+ (R03192, EC 1.3.1.98). Catalysed by UDP-N-acetylmuramate dehydrogenase: IA04_09745.
  D-Alanine <=> D-Alanyl-D-alanine. ATP + 2 D-Alanine <=> ADP + Orthophosphate + D-Alanyl-D-alanine (R01150, EC 6.3.2.4). Catalysed by D-alanine-D-alanine ligase: IA04_03170.
  trans,trans-Farnesyl diphosphate => di-trans,poly-cis-Undecaprenyl diphosphate. trans,trans-Farnesyl diphosphate + 8 Isopentenyl diphosphate <=> di-trans,poly-cis-Undecaprenyl diphosphate + 8 Diphosphate (R06447, EC 2.5.1.31). Catalysed by undecaprenyl diphosphate synthase: IA04_10260.
  di-trans,poly-cis-Undecaprenyl diphosphate => di-trans,poly-cis-Undecaprenyl phosphate. di-trans,poly-cis-Undecaprenyl diphosphate + H2O <=> di-trans,poly-cis-Undecaprenyl phosphate + Orthophosphate (R05627, EC 3.6.1.27). Catalysed by undecaprenyl-diphosphatase: IA04_11575; undecaprenyl-diphosphatase: IA04_10195.

## Other genes on the map
  IA04_10095: penicillin-binding protein [K03587; EC 3.4.16.4]
  IA04_11520: peptidoglycan transglycosylase [K03814; EC 2.4.99.28]
  IA04_00055: penicillin-binding protein [K05366; EC 2.4.99.28, 3.4.16.4]
  IA04_10920: penicillin-binding protein [K05367; EC 2.4.99.28]
  IA04_11890: penicillin-binding protein [K05515; EC 3.4.16.4]
